A KEGG organism pathway
Organism: Chitinophaga sp. XS-30 (Prokaryotes > Bacteria > Bacteroidota > Chitinophaga)
Derived from the reference map by orthology, which does not show that the pathway is active here.

## Reaction sequence 1
Step 1: L-Ornithine <=> L-Glutamate 5-semialdehyde. L-Ornithine + 2-Oxoglutarate <=> L-Glutamate 5-semialdehyde + L-Glutamate (R00667, EC 2.6.1.13). Catalysed by ornithine--oxo-acid transaminase: rocD (FW415_16120).
Step 2: L-Glutamate 5-semialdehyde <=> (S)-1-Pyrroline-5-carboxylate. L-Glutamate 5-semialdehyde <=> (S)-1-Pyrroline-5-carboxylate + H2O (R03314). Non-enzymatic.
Step 3: (S)-1-Pyrroline-5-carboxylate <=> L-Proline. L-Proline + NAD+ <=> (S)-1-Pyrroline-5-carboxylate + NADH + H+ (R01248, EC 1.5.1.2). Catalysed by pyrroline-5-carboxylate reductase: proC (FW415_03890). Alternatively: L-Proline + NADP+ <=> (S)-1-Pyrroline-5-carboxylate + NADPH + H+ (R01251, EC 1.5.1.2). Catalysed by pyrroline-5-carboxylate reductase: proC.
Step 4: L-Proline => (S)-1-Pyrroline-5-carboxylate. L-Proline + Quinone <=> (S)-1-Pyrroline-5-carboxylate + Hydroquinone (R01253, EC 1.5.5.2). Catalysed by proline dehydrogenase: FW415_10360.

## Reaction sequence 2
Step 1: L-Glutamate => L-Glutamyl 5-phosphate. ATP + L-Glutamate <=> ADP + L-Glutamyl 5-phosphate (R00239, EC 2.7.2.11). Catalysed by glutamate 5-kinase: proB (FW415_19285).
Step 2: L-Glutamyl 5-phosphate => L-Glutamate 5-semialdehyde. L-Glutamate 5-semialdehyde + Orthophosphate + NADP+ <=> L-Glutamyl 5-phosphate + NADPH + H+ (R03313, EC 1.2.1.41). Catalysed by glutamate-5-semialdehyde dehydrogenase: FW415_19280.
Step 3: L-Glutamate 5-semialdehyde <=> (S)-1-Pyrroline-5-carboxylate. L-Glutamate 5-semialdehyde <=> (S)-1-Pyrroline-5-carboxylate + H2O (R03314). Non-enzymatic.
Step 4: (S)-1-Pyrroline-5-carboxylate <=> L-Proline. Reaction R01251 (proC), as in step 3 of reaction sequence 1.

## Reaction sequence 3 (genes listed for only part of it)
Step 1: L-Arginine => Agmatine. L-Arginine <=> Agmatine + CO2 (R00566, EC 4.1.1.19). Catalysed by arginine decarboxylase: FW415_12950.
Step 2: Agmatine => Putrescine. Agmatine + H2O <=> Putrescine + Urea (R01157, EC 3.5.3.11). Catalysed by agmatinase: FW415_18745.
Step 3: New starting compound: S-Adenosyl-L-methionine => S-Adenosylmethioninamine. Reaction R00178. No gene is listed for this step.
Step 4: S-Adenosylmethioninamine + Putrescine => Spermidine. Reaction R01920. No gene is listed for this step.

## Further reactions
  N4-Acetylaminobutanal => 4-Acetamidobutanoate. N4-Acetylaminobutanal + NAD+ + H2O <=> 4-Acetamidobutanoate + NADH + H+ (R05050, EC 1.2.1.3). Catalysed by aldehyde dehydrogenase (NAD+): FW415_05460.
  L-Glutamate 5-semialdehyde => L-Glutamate. L-Glutamate 5-semialdehyde + NADP+ + H2O <=> L-Glutamate + NADPH + H+ (R13148, EC 1.2.1.88). Catalysed by 1-pyrroline-5-carboxylate dehydrogenase: pruA (FW415_16510).
  L-Arginine => L-Ornithine. L-Arginine + H2O <=> L-Ornithine + Urea (R00551, EC 3.5.3.1). Catalysed by arginase: FW415_12605.
  Agmatine => N-Carbamoylputrescine. Agmatine + H2O <=> N-Carbamoylputrescine + Ammonia (R01416, EC 3.5.3.12). Catalysed by agmatine deiminase: FW415_10300.
  N-Carbamoylputrescine => Putrescine. N-Carbamoylputrescine + H2O <=> Putrescine + CO2 + Ammonia (R01152, EC 3.5.1.53). Catalysed by N-carbamoylputrescine amidase: FW415_10305.
  4-Aminobutyraldehyde => 4-Aminobutanoate. 4-Aminobutyraldehyde + NADP+ + H2O <=> 4-Aminobutanoate + NADPH + H+ (R01986, EC 1.2.1.3). Catalysed by aldehyde dehydrogenase (NAD+): FW415_05460.
  4-Aminobutyraldehyde => 4-Aminobutanoate. 4-Aminobutyraldehyde + NAD+ + H2O <=> 4-Aminobutanoate + NADH + H+ (R02549, EC 1.2.1.3). Catalysed by aldehyde dehydrogenase (NAD+): FW415_05460.
  L-Glutamate 5-semialdehyde => L-Glutamate. L-Glutamate 5-semialdehyde + NAD+ + H2O <=> L-Glutamate + NADH + H+ (R00245, EC 1.2.1.88). Catalysed by 1-pyrroline-5-carboxylate dehydrogenase: pruA.
  (S)-1-Pyrroline-5-carboxylate => L-Glutamate. (S)-1-Pyrroline-5-carboxylate + NAD+ + 2 H2O <=> L-Glutamate + NADH + H+ (R00707, EC 1.2.1.88). Catalysed by 1-pyrroline-5-carboxylate dehydrogenase: pruA.
  L-1-Pyrroline-3-hydroxy-5-carboxylate => Hydroxyproline. Hydroxyproline + NAD+ <=> L-1-Pyrroline-3-hydroxy-5-carboxylate + NADH + H+ (R03291, EC 1.5.1.2). Catalysed by pyrroline-5-carboxylate reductase: proC.
  L-1-Pyrroline-3-hydroxy-5-carboxylate => Hydroxyproline. Hydroxyproline + NADP+ <=> L-1-Pyrroline-3-hydroxy-5-carboxylate + NADPH + H+ (R03293, EC 1.5.1.2). Catalysed by pyrroline-5-carboxylate reductase: proC.
  L-4-Hydroxyglutamate semialdehyde => L-erythro-4-Hydroxyglutamate. L-erythro-4-Hydroxyglutamate + NADH + H+ <=> L-4-Hydroxyglutamate semialdehyde + NAD+ + H2O (R05051, EC 1.2.1.88). Catalysed by 1-pyrroline-5-carboxylate dehydrogenase: pruA.
  L-erythro-4-Hydroxyglutamate => (4R)-4-Hydroxy-2-oxoglutarate. L-erythro-4-Hydroxyglutamate + 2-Oxoglutarate <=> (4R)-4-Hydroxy-2-oxoglutarate + L-Glutamate (R05052, EC 2.6.1.1). Catalysed by aspartate aminotransferase: FW415_03920, FW415_12800, FW415_22500.
  L-1-Pyrroline-3-hydroxy-5-carboxylate => L-erythro-4-Hydroxyglutamate. L-1-Pyrroline-3-hydroxy-5-carboxylate + NAD+ + 2 H2O <=> L-erythro-4-Hydroxyglutamate + NADH + H+ (R04444, EC 1.2.1.88). Catalysed by 1-pyrroline-5-carboxylate dehydrogenase: pruA.
  L-1-Pyrroline-3-hydroxy-5-carboxylate => L-erythro-4-Hydroxyglutamate. L-1-Pyrroline-3-hydroxy-5-carboxylate + NADP+ + 2 H2O <=> L-erythro-4-Hydroxyglutamate + NADPH + H+ (R04445, EC 1.2.1.88). Catalysed by 1-pyrroline-5-carboxylate dehydrogenase: pruA.

## Compounds on the reference map, across all species
Peptide; S-Adenosyl-L-methionine; Pyruvate; L-Glutamate; Glyoxylate; L-Arginine; L-Ornithine; Urea; Putrescine; L-Proline; Agmatine; Sarcosine; p-Coumaroyl-CoA; Creatine; Spermidine; 4-Aminobutanoate; Feruloyl-CoA; 5-Aminopentanoate; N-Carbamoylputrescine; L-Aspartate 4-semialdehyde; Nitric oxide; 4-Aminobutyraldehyde; Guanidinoacetate; Spermine; D-Proline; Creatinine; Homocarnosine; 1,3-Diaminopropane; 4-Guanidinobutanoate; N-Carbamoylsarcosine; 5-Amino-2-oxopentanoic acid; S-Adenosylmethioninamine; Hydroxyproline; L-Glutamate 5-semialdehyde; N-Acetyl-L-glutamate 5-semialdehyde; Nopaline; Phosphocreatine; N-Methylhydantoin; 4-Guanidinobutanal; N-Acetylputrescine; 4-Acetamidobutanoate; 4-Guanidinobutanamide; Phosphoguanidinoacetate; L-Glutamyl 5-phosphate; N2-Succinyl-L-arginine; Norspermidine; N2-Succinyl-L-ornithine; 1-Pyrroline-2-carboxylate; 5-Guanidino-2-oxopentanoate; (S)-1-Pyrroline-5-carboxylate; Octopine; L-1-Pyrroline-3-hydroxy-5-carboxylate; trans-3-Hydroxy-L-proline; N-Succinyl-L-glutamate; N-Succinyl-L-glutamate 5-semialdehyde; N(omega)-Hydroxyarginine; N4-Acetylaminobutanal; L-4-Hydroxyglutamate semialdehyde; L-Arginine phosphate; (4R)-4-Hydroxy-2-oxoglutarate; L-erythro-4-Hydroxyglutamate; Feruloylputrescine; gamma-L-Glutamylputrescine; gamma-Glutamyl-gamma-aminobutyraldehyde; 4-(L-gamma-Glutamylamino)butanoate; Carboxyspermidine; Carboxynorspermidine; p-Coumaroylputrescine; cis-3-Hydroxy-L-proline; N1-(3-Aminopropyl)agmatine; N1-[(S)-3-amino-3-carboxypropyl]agmatine

Name of this pathway: Arginine and proline metabolism - Chitinophaga sp. XS-30
KEGG pathway chit00330
Class: Metabolism > Amino acid metabolism

## Modules complete in this genome
  Proline biosynthesis, glutamate => proline (M00015)
  Proline degradation, proline => glutamate (M00970)
  Proline metabolism (M00972)

## Related pathways
  Citrate cycle (TCA cycle); Arginine biosynthesis; Alanine, aspartate and glutamate metabolism; Glycine, serine and threonine metabolism; Cysteine and methionine metabolism; Lysine degradation; beta-Alanine metabolism; D-Amino acid metabolism; Glutathione metabolism; Glyoxylate and dicarboxylate metabolism; Butanoate metabolism; Pantothenate and CoA biosynthesis
